Citrate cycle (TCA cycle) in Waddlia chondrophila (strain ATCC VR-1470 / WSU 86-1044)
Subsystem of Path2Models BMID000000141945, a genome-scale metabolic model of Waddlia chondrophila (strain ATCC VR-1470 / WSU 86-1044). It holds 25 reactions and 31 genes.
The model assigns no subsystems; reactions are grouped by the KEGG pathway of their KEGG reaction, so a group may be only a fragment of its pathway. Arrows are two-way because the pipeline did not curate directions.

reaction | equation | compartment | EC | gene rule | PMID
MNXR5404_i: oxalosuccinate carboxy-lyase (2-oxoglutarate-forming) | H(+) + oxalatosuccinate(3-) <=> CO(2) + 2-oxoglutarate | intracellular | 1.1.1.41, 1.1.1.42, 4.1.1.- | wcw_1730 or MetaCyc_GHGA_1730_MONOMER | -
MNXR59171_i: R00621 | 2 H(+) + 2-oxoglutarate + Thiamine diphosphate <=> CO(2) + 3-Carboxy-1-hydroxypropyl-ThPP | intracellular | 1.2.4.2 | wcw_0997 or wcw_0100 or wcw_0998 or wcw_0999 | -
MNXR59473_i: R03316 | [Dihydrolipoyllysine-residue succinyltransferase] S-succinyldihydrolipoyllysine + Thiamine diphosphate <=> 3-Carboxy-1-hydroxypropyl-ThPP + Enzyme N6-(lipoyl)lysine | intracellular | 1.2.4.2 | wcw_0997 or wcw_0100 or wcw_0998 or wcw_0999 | -
MNXR59470_i: R03270 | H(+) + [Dihydrolipoyllysine-residue acetyltransferase] S-acetyldihydrolipoyllysine + Thiamine diphosphate <=> 2-Hydroxyethyl-ThPP + Enzyme N6-(lipoyl)lysine | intracellular | 1.2.4.1 | wcw_1202 or wcw_1203 or wcw_0100 or wcw_0999 or wcw_1201 | -
MNXR59103_i: pyruvate:thiamin diphosphate acetaldehydetransferase (decarboxylating) | H(+) + H(+) + pyruvate + Thiamine diphosphate <=> CO(2) + 2-Hydroxyethyl-ThPP | intracellular | 1.2.4.1, 2.2.1.6, 4.1.1.1 | wcw_1202 or wcw_1203 or wcw_0100 or wcw_0999 or wcw_1201 or MetaCyc_GHGA_464_MONOMER or MetaCyc_GHGA_465_MONOMER or MetaCyc_GHGA_1202_MONOMER or MetaCyc_GHGA_1203_MONOMER | -
MNXR55831_i: GTP:oxaloacetate carboxy-lyase (adding GTP;phosphoenolpyruvate-forming) | H(+) + oxaloacetate + GTP <=> CO(2) + GDP(2-) + phosphoenolpyruvate | intracellular | 4.1.1.32 | wcw_1593 or MetaCyc_GHGA_1593_MONOMER | -
MNXR57656_i: ITP:oxaloacetate carboxy-lyase (adding ITP; phosphoenolpyruvate-forming) | H(+) + CO(2) + phosphoenolpyruvate + IDP <=> ITP(3-) + oxaloacetate | intracellular | 4.1.1.32, 4.1.1.49 | wcw_1593 | -
MNXR59181_i: Succinate:CoA ligase (IDP-forming) | H(+) + phosphate + IDP + succinyl-CoA(5-) <=> CoA + succinate(2-) + ITP(3-) | intracellular | 6.2.1.4 | wcw_0424 or wcw_0425 | -
MNXR4958_i: Succinate:CoA ligase (ADP-forming) | ADP + phosphate + succinyl-CoA(5-) <=> CoA + succinate(2-) + ATP | intracellular | 6.2.1.4, 6.2.1.5 | wcw_0424 or wcw_0425 | -
MNXR55927_i: Succinate:CoA ligase (GDP-forming) | H(+) + CoA + succinate(2-) + GTP <=> GDP(2-) + phosphate + succinyl-CoA(5-) | intracellular | 6.2.1.4 | wcw_0424 or wcw_0425 | -
MNXR15076_i: succinyl-CoA:enzyme N6-(dihydrolipoyl)lysine S-succinyltransferase | dihydrolipoylprotein + succinyl-CoA(5-) <=> CoA + [Dihydrolipoyllysine-residue succinyltransferase] S-succinyldihydrolipoyllysine | intracellular | 2.3.1.61 | wcw_0998 or wcw_0100 or wcw_0997 or wcw_0999 | -
MNXR3972_i: 2-oxoglutarate:ferredoxin oxidoreductase (decarboxylating) | 2 H(+) + CO(2) + 2 reduced ferredoxin + succinyl-CoA(5-) <=> CoA + 2 oxidized ferredoxin + 2-oxoglutarate | intracellular | 1.2.7.3 | wcw_0100 or wcw_0997 or wcw_0998 or wcw_0999 | -
MNXR31728_i: Isocitrate:NAD+ oxidoreductase (decarboxylating) | NAD(+) + isocitrate(3-) <=> NADH(2-) + CO(2) + 2-oxoglutarate | intracellular | 1.1.1.286, 1.1.1.41 | wcw_1730 | -
MNXR56605_i: pyruvate:ferredoxin 2-oxidoreductase (CoA-acetylating) | H(+) + CO(2) + reduced ferredoxin + acetyl-CoA(4-) <=> CoA + oxidized ferredoxin + pyruvate | intracellular | 1.2.7.-, 1.2.7.1 | wcw_0100 or wcw_0999 or wcw_1201 or wcw_1202 or wcw_1203 | -
MNXR4383_i: ATP:oxaloacetate carboxy-lyase (transphosphorylating;phosphoenolpyruvate-forming) | CO(2) + ADP + phosphoenolpyruvate <=> ATP + oxaloacetate | intracellular | 4.1.1.49 | wcw_1593 | -
MNXR1298_i: acetyl-CoA:oxaloacetate C-acetyltransferase (thioester-hydrolysing) | H2O + acetyl-CoA(4-) + oxaloacetate <=> H(+) + CoA + citrate | intracellular | 2.3.3.1, 2.3.3.3, 4.1.3.7 | wcw_1240 or MetaCyc_GHGA_1240_MONOMER | -
MNXR443_i: citrate hydro-lyase (cis-aconitate-forming) | H2O + cis-aconitate(3-) <=> citrate | intracellular | 4.2.1.3, 4.2.1.4 | wcw_0892 or MetaCyc_GHGA_892_MONOMER | -
MNXR389_i: acetyl-CoA:oxaloacetate C-acetyltransferase [(pro-S)-carboxymethyl-forming, ADP-phosphorylating] | CoA + citrate + ATP <=> acetyl-CoA(4-) + oxaloacetate + ADP + phosphate | intracellular | 2.3.3.8, 4.1.3.6 | wcw_1240 | -
MNXR15075_i: acetyl-CoA:enzyme N6-(dihydrolipoyl)lysine S-acetyltransferase | dihydrolipoylprotein + acetyl-CoA(4-) <=> CoA + [Dihydrolipoyllysine-residue acetyltransferase] S-acetyldihydrolipoyllysine | intracellular | 2.3.1.12 | wcw_1201 or wcw_0100 or wcw_0999 or wcw_1202 or wcw_1203 | -
MNXR3464_i: (S)-malate:NAD+ oxidoreductase | H(+) + NADH(2-) + oxaloacetate <=> NAD(+) + (S)-malate | intracellular | 1.1.1.299, 1.1.1.37, 1.1.1.38 | wcw_1241 or MetaCyc_GHGA_1241_MONOMER | -
MNXR2338_i: (S)-malate hydro-lyase (fumarate-forming) | H2O + fumarate(2-) <=> (S)-malate | intracellular | 4.2.1.2 | wcw_0610 or MetaCyc_GHGA_610_MONOMER | -
MNXR60456_i: enzyme N6-(dihydrolipoyl)lysine:NAD+ oxidoreductase | H(+) + NADH(2-) + Enzyme N6-(lipoyl)lysine <=> dihydrolipoylprotein + NAD(+) | intracellular | 1.8.1.4 | wcw_0100 or wcw_0999 or wcw_0997 or wcw_0998 or wcw_0464 or wcw_0465 or wcw_0466 or wcw_1201 or wcw_1202 or wcw_1203 | -
MNXR35686_i: Succinate:ubiquinone oxidoreductase | succinate(2-) + Ubiquinone <=> Ubiquinol + fumarate(2-) | intracellular | 1.3.5.1 | wcw_1782 or wcw_1783 or wcw_1784 | -
MNXR35657_i: Isocitrate:NADP+ oxidoreductase | H(+) + oxalatosuccinate(3-) + NADPH <=> NADP(+) + isocitrate(3-) | intracellular | 1.1.1.42 | wcw_1730 | -
MNXR30609_i: isocitrate hydro-lyase (cis-aconitate-forming) | H2O + cis-aconitate(3-) <=> isocitrate(3-) | intracellular | 4.2.1.3 | wcw_0892 | -

Genes: wcw_1202, wcw_1203, wcw_0100, wcw_0999, wcw_1201, MetaCyc_GHGA_464_MONOMER, MetaCyc_GHGA_465_MONOMER, MetaCyc_GHGA_1202_MONOMER, MetaCyc_GHGA_1203_MONOMER, wcw_0997, wcw_0998, wcw_0464, wcw_0465, wcw_0466, wcw_1593, MetaCyc_GHGA_1593_MONOMER, wcw_0424, wcw_0425, wcw_1730, MetaCyc_GHGA_1730_MONOMER, wcw_0610, MetaCyc_GHGA_610_MONOMER, wcw_0892, MetaCyc_GHGA_892_MONOMER, wcw_1240, MetaCyc_GHGA_1240_MONOMER, wcw_1241, MetaCyc_GHGA_1241_MONOMER, wcw_1782, wcw_1783, wcw_1784